Cardiolipin Biosynthesis CL(20:3(11Z,14Z,17Z)/20:2(11Z,14Z)/22:6(4Z,7Z,10Z,13Z,16Z,19Z)/16:1(9Z)) (SMP0246966)

Organism: Homo sapiens
Category: Metabolite Pathway / Metabolic

Reactions among these elements:
1. Dihydroxyacetone phosphate + NADH => Glycerol 3-phosphate + NAD; enzyme: Glycerol-3-phosphate dehydrogenase [NAD(+)], cytoplasmic (GPD1)

Proteins:
Glycerol-3-phosphate dehydrogenase [NAD(+)], cytoplasmic (GPD1, P21695); 1-Acyl-sn-glycerol-3-phosphate acyltransferase epsilon (AGPAT5, Q9NUQ2); Phosphatidate cytidylyltransferase 2 (CDS2, O95674); CDP-diacylglycerol--glycerol-3-phosphate 3-phosphatidyltransferase, mitochondrial (PGS1, Q32NB8); Phosphatidylglycerophosphatase and protein-tyrosine phosphatase 1 (PTPMT1, Q8WUK0); Cardiolipin synthase (CRLS1, Q9UJA2); Glycerol-3-phosphate acyltransferase

Genes in the diagram:
GPAM

Metabolites:
CDP-DG(22:6(4Z,7Z,10Z,13Z,16Z,19Z)/16:1(9Z)); Coenzyme A; Cytidine monophosphate; Cytidine triphosphate; Dihydroxyacetone phosphate; Eicosadienoyl-CoA; Eicosatrienoyl-CoA; Glycerol 3-phosphate; Hydrogen Ion; NAD; NADH; PG(16:0/16:0); Phosphate; Pyrophosphate; Water

Summary:
Cardiolipin (CL) is an important component of the inner mitochondrial membrane where it constitutes about 20% of the total lipid composition. It is essential for the optimal function of numerous enzymes that are involved in mitochondrial energy metabolism (Wikipedia). Cardiolipin biosynthesis occurs mainly in the mitochondria, but there also exists an alternative synthesis route for CDP-diacylglycerol that takes place in the endoplasmic reticulum. This second route may supplement this pathway. All membrane-localized enzymes are coloured dark green in the image. First, dihydroxyacetone phosphate (or glycerone phosphate) from glycolysis is used by the cytosolic enzyme glycerol-3-phosphate dehydrogenase [NAD(+)] to synthesize sn-glycerol 3-phosphate. Second, the mitochondrial outer membrane enzyme glycerol-3-phosphate acyltransferase esterifies an acyl-group to the sn-1 position of sn-glycerol 3-phosphate to form 1-acyl-sn-glycerol 3-phosphate (lysophosphatidic acid or LPA). Third, the enzyme 1-acyl-sn-glycerol-3-phosphate acyltransferase converts LPA into phosphatidic acid (PA or 1,2-diacyl-sn-glycerol 3-phosphate) by esterifying an acyl-group to the sn-2 position of the glycerol backbone. PA is then transferred to the inner mitochondrial membrane to continue cardiolipin synthesis. Fourth, magnesium-dependent phosphatidate cytidylyltransferase catalyzes the conversion of PA into CDP-diacylglycerol. Fifth, CDP-diacylglycerol--glycerol-3-phosphate 3-phosphatidyltransferase synthesizes phosphatidylglycerophosphate (PGP). Sixth, phosphatidylglycerophosphatase and protein-tyrosine phosphatase dephosphorylates PGP to form phosphatidylglycerol (PG). Last, cardiolipin synthase catalyzes the synthesis of cardiolipin by transferring a phosphatidyl group from a second CDP-diacylglycerol to PG. It requires a divalent metal cation cofactor.

References:
PMID 16678169, PMID 21173190, PMID 22409430, PMID 16460752, PMID 24549054, PMID 7772607, PMID 14702039, PMID 17974005